A KEGG organism pathway
Organism: Magnetospirillum gryphiswaldense MSR-1 (Prokaryotes > Bacteria > Alphaproteobacteria > Magnetospirillum)
Projected from a reference pathway through KEGG orthologs, so not all of it need apply to this organism.

Reaction sequence 1
1) IMP => Xanthosine 5'-phosphate. IMP + NAD+ + H2O <=> Xanthosine 5'-phosphate + NADH + H+ (R01130, EC 1.1.1.205). Catalysed by IMP dehydrogenase: guaB_1 (MSR1_24050).
2) Xanthosine 5'-phosphate => GMP. ATP + Xanthosine 5'-phosphate + Ammonia <=> AMP + Diphosphate + GMP (R01230, EC 6.3.5.2). Catalysed by GMP synthase (glutamine-hydrolysing): MSR1_21670, guaA (MSR1_34960). Alternatively: ATP + Xanthosine 5'-phosphate + L-Glutamine + H2O <=> AMP + Diphosphate + GMP + L-Glutamate (R01231, EC 6.3.5.2). Catalysed by GMP synthase (glutamine-hydrolysing): MSR1_21670, guaA.
3) GMP <=> GDP. ATP + GMP <=> ADP + GDP (R00332, EC 2.7.4.8). Catalysed by guanylate kinase: gmk (MSR1_04330).
4) GDP <=> GTP. ATP + GDP <=> ADP + GTP (R00330, EC 2.7.4.6). Catalysed by nucleoside-diphosphate kinase: ndk (MSR1_23490).

Reaction sequence 2
1) UMP <=> UDP. ATP + UMP <=> ADP + UDP (R00158, EC 2.7.4.22). Catalysed by uridylate kinase: pyrH (MSR1_10540).
2) UDP <=> UTP. ATP + UDP <=> ADP + UTP (R00156, EC 2.7.4.6). Catalysed by nucleoside-diphosphate kinase: ndk.
3) UTP => CTP. ATP + UTP + Ammonia <=> ADP + Orthophosphate + CTP (R00571, EC 6.3.4.2). Catalysed by CTP synthase: pyrG (MSR1_12990). Alternatively: ATP + UTP + L-Glutamine + H2O <=> ADP + Orthophosphate + CTP + L-Glutamate (R00573, EC 6.3.4.2). Catalysed by CTP synthase: pyrG.
4) CTP <=> CDP. ATP + CDP <=> ADP + CTP (R00570, EC 2.7.4.6). Catalysed by nucleoside-diphosphate kinase: ndk.

Reaction sequence 3
1) IMP => N6-(1,2-Dicarboxyethyl)-AMP. GTP + IMP + L-Aspartate <=> GDP + Orthophosphate + N6-(1,2-Dicarboxyethyl)-AMP (R01135, EC 6.3.4.4). Catalysed by adenylosuccinate synthase: purA (MSR1_06230).
2) N6-(1,2-Dicarboxyethyl)-AMP => AMP. N6-(1,2-Dicarboxyethyl)-AMP <=> Fumarate + AMP (R01083, EC 4.3.2.2). Catalysed by adenylosuccinate lyase: purB (MSR1_02050).
3) AMP <=> ADP. ATP + AMP <=> 2 ADP (R00127, EC 2.7.4.3). Catalysed by adenylate kinase: adk (MSR1_00730).
4) ADP <=> ATP. ATP + NDP <=> ADP + Nucleoside triphosphate (R00331, EC 2.7.4.6). Catalysed by nucleoside-diphosphate kinase: ndk.

Reaction sequence 4
1) ADP => dADP. dADP + Thioredoxin disulfide + H2O <=> Thioredoxin + ADP (R02017, EC 1.17.4.1). Catalysed by ribonucleoside-diphosphate reductase alpha chain: nrdJ (MSR1_14280), nrdZ (MSR1_28910).
2) dADP <=> dATP. ATP + dADP <=> ADP + dATP (R01137, EC 2.7.4.6). Catalysed by nucleoside-diphosphate kinase: ndk.
3) New starting compound: GDP => dGDP. dGDP + Thioredoxin disulfide + H2O <=> GDP + Thioredoxin (R02019, EC 1.17.4.1). Catalysed by ribonucleoside-diphosphate reductase alpha chain: nrdJ, nrdZ.
4) dGDP <=> dGTP. ATP + dGDP <=> ADP + dGTP (R01857, EC 2.7.4.6). Catalysed by nucleoside-diphosphate kinase: ndk.
5) New starting compound: CDP => dCDP. dCDP + Thioredoxin disulfide + H2O <=> Thioredoxin + CDP (R02024, EC 1.17.4.1). Catalysed by ribonucleoside-diphosphate reductase alpha chain: nrdJ, nrdZ.
6) dCDP <=> dCTP. ATP + dCDP <=> ADP + dCTP (R02326, EC 2.7.4.6). Catalysed by nucleoside-diphosphate kinase: ndk.
7) New starting compound: UDP <=> dUDP. dUDP + Thioredoxin disulfide + H2O <=> Thioredoxin + UDP (R02018, EC 1.17.4.1). Catalysed by ribonucleoside-diphosphate reductase alpha chain: nrdJ, nrdZ.
8) dUDP <=> dUTP. ATP + dUDP <=> ADP + dUTP (R02331, EC 2.7.4.6). Catalysed by nucleoside-diphosphate kinase: ndk.

Reaction sequence 5
1) UDP <=> dUDP. Reaction R02018 (nrdJ, nrdZ), as in step 7 of reaction sequence 4.
2) dUDP <=> dUTP. Reaction R02331 (ndk), as in step 8 of reaction sequence 4.
3) dUTP => dUMP. dUTP + H2O <=> dUMP + Diphosphate (R02100, EC 3.6.1.23). Catalysed by dUTP diphosphatase: dut (MSR1_34670).
4) dUMP => dTMP. 5,10-Methylenetetrahydrofolate + dUMP + NADPH + H+ <=> Tetrahydrofolate + dTMP + NADP+ (R06613, EC 2.1.1.148). Catalysed by thymidylate synthase (FAD): thyX (MSR1_32260).
5) dTMP => dTDP. ATP + dTMP <=> ADP + dTDP (R02094, EC 2.7.4.9). Catalysed by dTMP kinase: tmk (MSR1_11390).
6) dTDP <=> dTTP. ATP + dTDP <=> ADP + dTTP (R02093, EC 2.7.4.6). Catalysed by nucleoside-diphosphate kinase: ndk.

Reaction sequence 6 (genes listed for only part of it)
1) AMP => IMP. Reaction R00181. No gene is listed for this step.
2) IMP => Inosine. IMP + H2O <=> Inosine + Orthophosphate (R01126, EC 3.1.3.5). Catalysed by 5'/3'-nucleotidase: surE (MSR1_12140).
3) From the substrate of step 1: AMP => Adenosine. AMP + H2O <=> Adenosine + Orthophosphate (R00183, EC 3.1.3.5). Catalysed by 5'/3'-nucleotidase: surE.
4) Adenosine => Inosine. Adenosine + H2O <=> Inosine + Ammonia (R01560, EC 3.5.4.4). Catalysed by purine-nucleoside/S-methyl-5'-thioadenosine phosphorylase / adenosine deaminase: yfiH (MSR1_35360).
5) Inosine <=> Hypoxanthine. Inosine + Orthophosphate <=> Hypoxanthine + alpha-D-Ribose 1-phosphate (R01863, EC 2.4.2.1). Catalysed by purine-nucleoside/S-methyl-5'-thioadenosine phosphorylase / adenosine deaminase: yfiH.
6) Hypoxanthine => Xanthine. Reaction R01768 or R01769. No gene is listed for this step.
7) Xanthine => Urate. Reaction R02103 or R02107. No gene is listed for this step.

Reaction sequence 7 (genes listed for only part of it)
1) GMP => Guanosine. GMP + H2O <=> Guanosine + Orthophosphate (R01227, EC 3.1.3.5). Catalysed by 5'/3'-nucleotidase: surE.
2) Guanosine <=> Guanine. Guanosine + Orthophosphate <=> Guanine + alpha-D-Ribose 1-phosphate (R02147, EC 2.4.2.1). Catalysed by purine-nucleoside/S-methyl-5'-thioadenosine phosphorylase / adenosine deaminase: yfiH.
3) Guanine => Xanthine. Reaction R01676. No gene is listed for this step.
4) Xanthine => Urate. Reaction R02103 or R02107. No gene is listed for this step.

Further reactions
* Adenine <=> AMP. AMP + Diphosphate <=> Adenine + 5-Phospho-alpha-D-ribose 1-diphosphate (R00190, EC 2.4.2.7). Catalysed by adenine phosphoribosyltransferase: apt (MSR1_04310).
* dGTP => Deoxyguanosine. dGTP + H2O <=> Deoxyguanosine + Triphosphate (R01856, EC 3.1.5.1). Catalysed by dGTPase: dgt (MSR1_12250).
* dGMP => Deoxyguanosine. dGMP + H2O <=> Deoxyguanosine + Orthophosphate (R01968, EC 3.1.3.5, 3.1.3.89). Catalysed by 5'/3'-nucleotidase: surE; 5'-nucleotidase: MSR1_06420.
* Guanine => GMP. GMP + Diphosphate <=> Guanine + 5-Phospho-alpha-D-ribose 1-diphosphate (R01229, EC 2.4.2.22). Catalysed by xanthine phosphoribosyltransferase: gpt (MSR1_29430).
* dGMP <=> dGDP. ATP + dGMP <=> ADP + dGDP (R02090, EC 2.7.4.8). Catalysed by guanylate kinase: gmk.
* UMP => Uridine. UMP + H2O <=> Uridine + Orthophosphate (R00963, EC 3.1.3.5). Catalysed by 5'/3'-nucleotidase: surE.
* CMP => Cytidine. CMP + H2O <=> Cytidine + Orthophosphate (R00511, EC 3.1.3.5). Catalysed by 5'/3'-nucleotidase: surE.
* CMP <=> CDP. ATP + CMP <=> ADP + CDP (R00512, EC 2.7.4.25). Catalysed by CMP/dCMP kinase: cmk (MSR1_25870).
* dUMP => dUDP. ATP + dUMP <=> ADP + dUDP (R02098, EC 2.7.4.9). Catalysed by dTMP kinase: tmk.
* dUMP => Deoxyuridine. dUMP + H2O <=> Deoxyuridine + Orthophosphate (R02102, EC 3.1.3.5, 3.1.3.89). Catalysed by 5'/3'-nucleotidase: surE; 5'-nucleotidase: MSR1_06420.
* dCMP => Deoxycytidine. dCMP + H2O <=> Deoxycytidine + Orthophosphate (R01664, EC 3.1.3.5, 3.1.3.89). Catalysed by 5'/3'-nucleotidase: surE; 5'-nucleotidase: MSR1_06420.
* dCMP <=> dCDP. ATP + dCMP <=> ADP + dCDP (R01665, EC 2.7.4.25). Catalysed by CMP/dCMP kinase: cmk.
* dCTP => dUTP. dCTP + H2O <=> dUTP + Ammonia (R02325, EC 3.5.4.13). Catalysed by dCTP deaminase: dcd (MSR1_18790).
* dTMP => Thymidine. dTMP + H2O <=> Thymidine + Orthophosphate (R01569, EC 3.1.3.5, 3.1.3.89). Catalysed by 5'/3'-nucleotidase: surE; 5'-nucleotidase: MSR1_06420.
* dTTP => dTMP. dTTP + H2O <=> dTMP + Diphosphate (R11323, EC 3.6.1.9, 3.6.1.-). Catalysed by nucleoside triphosphate diphosphatase: mazG (MSR1_11220); nucleoside triphosphate pyrophosphatase: yhdE (MSR1_18360), yceF (MSR1_30380).
* Adenosine <=> Adenine. Adenosine + Orthophosphate <=> Adenine + alpha-D-Ribose 1-phosphate (R01561, EC 2.4.2.1). Catalysed by purine-nucleoside/S-methyl-5'-thioadenosine phosphorylase / adenosine deaminase: yfiH.
* Xanthine => Xanthosine 5'-phosphate. Xanthosine 5'-phosphate + Diphosphate <=> Xanthine + 5-Phospho-alpha-D-ribose 1-diphosphate (R02142, EC 2.4.2.22). Catalysed by xanthine phosphoribosyltransferase: gpt.
* Xanthosine 5'-phosphate => Xanthosine. Xanthosine 5'-phosphate + H2O <=> Xanthosine + Orthophosphate (R02719, EC 3.1.3.5). Catalysed by 5'/3'-nucleotidase: surE.
* ATP => AMP. ATP + H2O <=> AMP + Diphosphate (R00087, EC 3.6.1.9). Catalysed by nucleoside triphosphate diphosphatase: mazG.
* GTP => GMP. GTP + H2O <=> GMP + Diphosphate (R00426, EC 3.6.1.9). Catalysed by nucleoside triphosphate diphosphatase: mazG.
* UTP => UMP. UTP + H2O <=> UMP + Diphosphate (R00662, EC 3.6.1.9, 3.6.1.-). Catalysed by nucleoside triphosphate diphosphatase: mazG; nucleoside triphosphate pyrophosphatase: yhdE, yceF.
* CTP => CMP. CTP + H2O <=> CMP + Diphosphate (R00515, EC 3.6.1.9, 3.6.1.-). Catalysed by nucleoside triphosphate diphosphatase: mazG; nucleoside triphosphate pyrophosphatase: yhdE, yceF.
* XTP => Xanthosine 5'-phosphate. XTP + H2O <=> Xanthosine 5'-phosphate + Diphosphate (R02720, EC 3.6.1.66). Catalysed by XTP/dITP diphosphohydrolase: MSR1_34490.
* dIDP <=> dITP. ATP + dIDP <=> ADP + dITP (R03530, EC 2.7.4.6). Catalysed by nucleoside-diphosphate kinase: ndk.
* dITP => 2'-Deoxyinosine 5'-phosphate. dITP + H2O <=> 2'-Deoxyinosine 5'-phosphate + Diphosphate (R03531, EC 3.6.1.66). Catalysed by XTP/dITP diphosphohydrolase: MSR1_34490.
* 2'-Deoxyinosine 5'-phosphate => Deoxyinosine. 2'-Deoxyinosine 5'-phosphate + H2O <=> Deoxyinosine + Orthophosphate (R12958, EC 3.1.3.5, 3.1.3.89). Catalysed by 5'/3'-nucleotidase: surE; 5'-nucleotidase: MSR1_06420.
* IDP <=> ITP. ATP + IDP <=> ADP + ITP (R00722, EC 2.7.4.6). Catalysed by nucleoside-diphosphate kinase: ndk.
* dAMP <=> dADP. ATP + dAMP <=> ADP + dADP (R01547, EC 2.7.4.3). Catalysed by adenylate kinase: adk.
* dAMP => Deoxyadenosine. dAMP + H2O <=> Deoxyadenosine + Orthophosphate (R02088, EC 3.1.3.5, 3.1.3.89). Catalysed by 5'/3'-nucleotidase: surE; 5'-nucleotidase: MSR1_06420.

The pathway described above: Nucleotide metabolism - Magnetospirillum gryphiswaldense MSR-1
KEGG pathway mgry01232
Class: Pathway map

Modules complete in this genome
* Adenine ribonucleotide biosynthesis, IMP => ADP,ATP (M00049)
* Guanine ribonucleotide biosynthesis, IMP => GDP,GTP (M00050)
* Pyrimidine ribonucleotide biosynthesis, UMP => UDP/UTP,CDP/CTP (M00052)
